One subsystem of 727.972 (emmamglass/PATHGENN), a genome-scale metabolic model of Haemophilus influenzae: 4 reactions and 2 genes.
The model file names no subsystems; reactions are grouped by the subsystem or pathway that their identifiers have in BiGG, VMH, KEGG or MetaCyc, so a group may be only a fragment of its pathway.
Gene identifiers with a prefix, such as dia:Dtpsy_1592, appear to be sequence matches in KEGG and can belong to other species.

reaction | equation | compartment | EC | gene rule | PMID
cis-1,3-Dichloropropene chlorohydrolase | cis-1,3-Dichloropropene + H2O ⇌ H+ + Cl- + cis-3-Chloro-2-propene-1-ol | cytosol | 3.8.1.5 | dia:Dtpsy_1592 | -
1,2-Dichloroethane halidohydrolase | Dutch liquid + H2O ⇌ 2-Chloroethanol + H+ + Cl- | cytosol | 3.8.1.5 | dia:Dtpsy_1592 | -
trans-1,3-Dichloropropene chlorohydrolase | trans-1,3-Dichloropropene + H2O ⇌ trans-3-Chloro-2-propene-1-ol + H+ + Cl- | cytosol | 3.8.1.5 | dia:Dtpsy_1592 | -
cis-3-Chloro-2-propene-1-ol:NAD+ oxidoreductase | cis-3-Chloro-2-propene-1-ol + NAD ⇌ cis-3-Chloroallyl aldehyde + NADH + H+ | cytosol | 1.1.1.1 | hiq:CGSHiGG_03525 | -

Genes: hiq:CGSHiGG_03525, dia:Dtpsy_1592

Subsystem: Chloroalkane and chloroalkene degradation